Cardiolipin Biosynthesis CL(a-13:0/a-13:0/i-13:0/i-20:0) (SMP0043783, PW044687)

Organism: Homo sapiens
Category: Disease

Description
Cardiolipin (CL) is an important component of the inner mitochondrial membrane where it constitutes about 20% of the total lipid composition. It is essential for the optimal function of numerous enzymes that are involved in mitochondrial energy metabolism. (Wikipedia) Cardiolipin biosynthesis occurs mainly in the mitochondria, but there also exists an alternative synthesis route for CDP-diacylglycerol that takes place in the endoplasmic reticulum. This second route may supplement this pathway. All membrane-localized enzymes are coloured dark green in the image. First, dihydroxyacetone phosphate (or glycerone phosphate) from glycolysis is used by the cytosolic enzyme glycerol-3-phosphate dehydrogenase [NAD(+)] to synthesize sn-glycerol 3-phosphate. Second, the mitochondrial outer membrane enzyme glycerol-3-phosphate acyltransferase esterifies an acyl-group to the sn-1 position of sn-glycerol 3-phosphate to form 1-acyl-sn-glycerol 3-phosphate (lysophosphatidic acid or LPA). Third, the enzyme 1-acyl-sn-glycerol-3-phosphate acyltransferase converts LPA into phosphatidic acid (PA or 1,2-diacyl-sn-glycerol 3-phosphate) by esterifying an acyl-group to the sn-2 position of the glycerol backbone. PA is then transferred to the inner mitochondrial membrane to continue cardiolipin synthesis. Fourth, magnesium-dependent phosphatidate cytidylyltransferase catalyzes the conversion of PA into CDP-diacylglycerol. Fifth, CDP-diacylglycerol--glycerol-3-phosphate 3-phosphatidyltransferase synthesizes phosphatidylglycerophosphate (PGP). Sixth, phosphatidylglycerophosphatase and protein-tyrosine phosphatase dephosphorylates PGP to form phosphatidylglycerol (PG). Last, cardiolipin synthase catalyzes the synthesis of cardiolipin by transferring a phosphatidyl group from a second CDP-diacylglycerol to PG. It requires a divalent metal cation cofactor. Newly synthesized cardiolipins undergo remodeling, a process carried out by the enzyme tafazzin. A mutated tafazzin gene disrupts this post-synthetic remodeling and causes Barth syndrome (BTHS), an X-linked human disease (PMID: 16973164). BTHS patients seem to lack acyl specificity and consequently, many potential cardiolipin species can exist (PMID: 16226238).

Steps
1. NADH + Dihydroxyacetone phosphate + Hydrogen Ion => NAD + Glycerol 3-phosphate; catalyst: Glycerol-3-phosphate dehydrogenase [NAD(+)], cytoplasmic (GPD1)
2. Anteisotridecanoyl-CoA + Glycerol 3-phosphate => Coenzyme A + LPA(a-13:0/0:0); catalyst: Glycerol-3-phosphate acyltransferase 1, mitochondrial (GPAM)
3. Anteisotridecanoyl-CoA + LPA(a-13:0/0:0) => Coenzyme A + PA(a-13:0/a-13:0); catalyst: 1-acyl-sn-glycerol-3-phosphate acyltransferase epsilon (AGPAT5)
4. Cytidine triphosphate + PA(a-13:0/a-13:0) => CDP-DG(a-13:0/a-13:0) + Pyrophosphate; catalyst: Phosphatidate cytidylyltransferase 2 (CDS2); EC 2.7.7.41
5. CDP-DG(a-13:0/a-13:0) + Glycerol 3-phosphate => Cytidine monophosphate + PGP(a-13:0/a-13:0); catalyst: CDP-diacylglycerol--glycerol-3-phosphate 3-phosphatidyltransferase, mitochondrial (PGS1); EC 2.7.8.5
6. Water + PGP(a-13:0/a-13:0) => Phosphate + PG(a-13:0/a-13:0); catalyst: Phosphatidylglycerophosphatase and protein-tyrosine phosphatase 1 (PTPMT1)
7. CDP-DG(i-13:0/i-20:0) + PG(a-13:0/a-13:0) => Cytidine monophosphate + CL(a-13:0/a-13:0/i-13:0/i-20:0); catalyst: Cardiolipin synthase (CRLS1)

Linked pathways
Glycolysis via Dihydroxyacetone phosphate

Proteins
Phosphatidate cytidylyltransferase 2 (CDS2, O95674); Cardiolipin synthase (CRLS1, Q9UJA2); CDP-diacylglycerol--glycerol-3-phosphate 3-phosphatidyltransferase, mitochondrial (PGS1, Q32NB8); Glycerol-3-phosphate acyltransferase 1, mitochondrial (GPAM, Q9HCL2); Glycerol-3-phosphate dehydrogenase [NAD(+)], cytoplasmic (GPD1, P21695); Phosphatidylglycerophosphatase and protein-tyrosine phosphatase 1 (PTPMT1, Q8WUK0); 1-acyl-sn-glycerol-3-phosphate acyltransferase epsilon (AGPAT5, Q9NUQ2)

Metabolites
Anteisotridecanoyl-CoA; CDP-DG(a-13:0/a-13:0); CDP-DG(i-13:0/i-20:0); CL(a-13:0/a-13:0/i-13:0/i-20:0); Coenzyme A; Cytidine monophosphate; Cytidine triphosphate; Dihydroxyacetone phosphate; Glycerol 3-phosphate; Hydrogen Ion; LPA(a-13:0/0:0); NAD; NADH; PA(a-13:0/a-13:0); PG(a-13:0/a-13:0); PGP(a-13:0/a-13:0); Phosphate; Pyrophosphate; Water

References
PMID 16678169, PMID 21173190, PMID 22409430, PMID 18238778, PMID 16460752, PMID 24549054, PMID 7772607, PMID 14702039, PMID 17974005